Pentose and glucuronate interconversions in an organism or community that the file does not name
Subsystem of FSW8-bin-3 (celawson87/reverseEcology), a genome-scale metabolic model of an organism or community that the file does not name. It holds 5 reactions and 6 genes.
The model file names no subsystems; reactions are grouped by the subsystem or pathway that their identifiers have in BiGG, VMH, KEGG or MetaCyc, so a group may be only a fragment of its pathway.

1. UDP glucose NAD 6 oxidoreductase, EC 1.1.1.22
   H2O + 2 NAD + UDP-glucose <=> 2 NADH + 3 H+ + UDPglucuronate  (cytosol)
   Genes: FSW8-bin-3_CDS_3051

2. D xylose aldose ketose isomerase, EC 5.3.1.5
   Xylose <=> D-Lyxulose  (cytosol)
   Genes: FSW8-bin-3_CDS_3022 or FSW8-bin-3_CDS_2721

3. ATP:D-xylulose 5-phosphotransferase, EC 2.7.1.17
   ATP + D-Lyxulose <=> ADP + H+ + D-Xylulose5-phosphate  (cytosol)
   Genes: FSW8-bin-3_CDS_2309

4. 2,5-dioxopentanoate:NADP+ 5-oxidoreductase, EC 1.2.1.26, 1.2.1.3
   H2O + NADP + 2,5-Dioxopentanoate => NADPH + 2-Oxoglutarate + 2 H+  (cytosol)
   Genes: FSW8-bin-3_CDS_3132

5. D-mannonate hydro-lyase, EC 4.2.1.8
   D-Mannonate => H2O + 2-keto-3-deoxygluconate  (cytosol)
   Genes: FSW8-bin-3_CDS_422

Genes: FSW8-bin-3_CDS_3051, FSW8-bin-3_CDS_2309, FSW8-bin-3_CDS_3022, FSW8-bin-3_CDS_2721, FSW8-bin-3_CDS_3132, FSW8-bin-3_CDS_422